Lipopolysaccharide biosynthesis in Bacteroides vulgatus ERR1203951
Subsystem of AGORA2 Bacteroides vulgatus ERR1203951, a genome-scale metabolic model of Bacteroides vulgatus ERR1203951, version 2.01. It holds 30 reactions and 10 genes.

- D-Arabinose 5-phosphate + H2O + Phosphoenolpyruvate <-> 3-Deoxy-D-manno-octulosonate 8-phosphate + phosphate in the cytosol. 3-deoxy-D-manno-octulosonic-acid 8-phosphate synthease, reversible (EC 2.5.1.55), encoded by ERR1203951.contigs.RAST.CDS.4545.
- H2O + 3-Deoxy-D-manno-octulosonate 8-phosphate -> 3-Deoxy-D-manno-2-octulosonate + phosphate in the cytosol. 3-deoxy-manno-octulosonate-8-phosphatase (EC 3.1.3.45), encoded by ERR1203951.contigs.RAST.CDS.777.
- CTP + 3-Deoxy-D-manno-2-octulosonate -> CMP-3-deoxy-D-manno-octulosonate + Diphosphate in the cytosol. 3-deoxy-manno-octulosonate cytidylyltransferase (EC 2.7.7.38), encoded by ERR1203951.contigs.RAST.CDS.3229.
- CMP-3-deoxy-D-manno-octulosonate + KDO-lipid IV(A) <-> CMP + H+ + KDO(2)-lipid IV(A) in the cytosol. 3-deoxy-D-manno-octulosonic acid transferase (EC 2.4.99.13), no gene assigned.
- Dodecanoyl-ACP (n-C12:0ACP) + KDO(2)-lipid IV(A) -> acyl carrier protein + KDO(2)-lipid IV(A) with laurate in the cytosol. Endotoxin Synthesis (lauroyl transferase) (EC 2.3.1.-), encoded by ERR1203951.contigs.RAST.CDS.2722.
- KDO(2)-lipid IV(A) with laurate + Myristoyl-ACP (n-C14:0ACP) -> acyl carrier protein + KDO(2)-lipid (A) in the cytosol. Endotoxin Synthesis (myristoyl transferase) (EC 2.3.1.-), no gene assigned.
- ADP-L-glycero-D-manno-heptose + KDO(2)-lipid (A) -> ADP + H+ + heptosyl-kdo2-lipidA in the cytosol. heptosyltransferase I (LPS core synthesis) (EC 2.4.1.-), no gene assigned.
- ADP-L-glycero-D-manno-heptose + heptosyl-kdo2-lipidA -> ADP + H+ + heptosyl-heptosyl-kdo2-lipidA in the cytosol. heptosyltransferase II (LPS core synthesis) (EC 2.4.1.-), no gene assigned.
- ATP + heptosyl-heptosyl-kdo2-lipidA -> ADP + H+ + phospho-heptosyl-heptosyl-kdo2-lipidA in the cytosol. LPS heptose kinase I (LPS core synthesis) (EC 2.7.1.166), no gene assigned.
- ADP-L-glycero-D-manno-heptose + phospho-heptosyl-heptosyl-kdo2-lipidA -> ADP + H+ + heptosyl-phospho-heptosyl-heptosyl-kdo2-lipidA in the cytosol. heptosyltransferase III (LPS core synthesis) (EC 2.4.1.-), no gene assigned.
- ATP + heptosyl-phospho-heptosyl-heptosyl-kdo2-lipidA -> ADP + H+ + phospho-heptosyl-phospho-heptosyl-heptosyl-kdo2-lipidA in the cytosol. LPS heptose kinase II (LPS core synthesis) (EC 2.7.1.167), no gene assigned.
- CMP-3-deoxy-D-manno-octulosonate + phospho-heptosyl-phospho-heptosyl-heptosyl-kdo2-lipidA -> CMP + H+ + kdo-phospho-heptosyl-phospho-heptosyl-heptosyl-kdo2-lipidA in the cytosol. 3-deoxy-D-manno-octulosonic acid transferase III (LPS core biosynthesis) (EC 2.4.99.12), no gene assigned.
- dTDP-L-rhamnose + kdo-phospho-heptosyl-phospho-heptosyl-heptosyl-kdo2-lipidA -> dTDP + H+ + inner core oligosaccharide lipid A (E coli) in the cytosol. rhamnosyltransferase I (LPS core biosynthesis) (EC 2.4.1.-), no gene assigned.
- inner core oligosaccharide lipid A (E coli) + UDPglucose -> glucosyl-inner core oligosaccharide lipid A + H+ + UDP in the cytosol. glucosyltransferase I (LPS core synthesis) (EC 2.4.1.-), no gene assigned.
- glucosyl-inner core oligosaccharide lipid A + UDPglucose -> galactosyl-glucosyl-inner core oligosaccharide lipid A + H+ + UDP in the cytosol. galactosyltransferase I (LPS core synthesis) (EC 2.4.1.-), no gene assigned.
- galactosyl-glucosyl-inner core oligosaccharide lipid A + UDPglucose -> glucosyl-galactosyl-glucosyl-inner core oligosaccharide lipid A + H+ + UDP in the cytosol. glucosyltransferase II (LPS core synthesis) (EC 2.4.1.-), no gene assigned.
- glucosyl-galactosyl-glucosyl-inner core oligosaccharide lipid A + UDPglucose -> glucosyl-glucosyl-galactosyl-glucosyl-inner core oligosaccharide lipid A + H+ + UDP in the cytosol. glucosyltransferase III (LPS core synthesis) (EC 2.4.1.-), no gene assigned.
- ADP-L-glycero-D-manno-heptose + glucosyl-glucosyl-galactosyl-glucosyl-inner core oligosaccharide lipid A -> ADP + core oligosaccharide lipid A + H+ in the cytosol. heptosyltransferase IV (LPS core synthesis) (EC 2.4.1.56), no gene assigned.
- CMP-3-deoxy-D-manno-octulosonate + 2,3,23-Tetrakis(beta-hydroxymyristoyl)-D-glucosaminyl-1,6-beta-D-glucosamine 1,4-bisphosphate -> CMP + H+ + KDO-lipid IV(A) in the cytosol. 3-deoxy-D-manno-octulosonic acid transferase (EC 2.4.99.12), no gene assigned.
- Sedoheptulose 7-phosphate <-> D-Glycero-D-manno-heptose 7-phosphate in the cytosol. sedoheptulose 7-phosphate isomerase (reversible) (EC 5.3.1.-), no gene assigned.
- ATP + D-Glycero-D-manno-heptose 7-phosphate -> ADP + D-Glycero-D-manno-heptose 1,7-bisphosphate + H+ in the cytosol. D-glycero-D-manno-heptose 7-phosphate kinase (EC 2.7.1.167, 2.7.7.70), no gene assigned.
- D-Glycero-D-manno-heptose 1,7-bisphosphate + H2O -> D-Glycero-D-manno-heptose 1-phosphate + phosphate in the cytosol. D-glycero-D-manno-heptose 1,7-bisphosphate phosphatase (EC 3.1.3.82, 3.1.3.83), no gene assigned.
- ATP + D-Glycero-D-manno-heptose 1-phosphate + H+ -> ADP-D-glycero-D-manno-heptose + Diphosphate in the cytosol. D-glycero-D-manno-hepose 1-phosphate adenyltransferase (EC 2.7.1.167, 2.7.7.70), no gene assigned.
- ADP-D-glycero-D-manno-heptose -> ADP-L-glycero-D-manno-heptose in the cytosol. ADP-D-glycero-D-manno-heptose epimerase (EC 5.1.3.20), no gene assigned.
- dTDP-4-dehydro-6-deoxy-L-mannose(2-) + H+ + NADPH <-> dTDP-L-rhamnose + NADP+ in the cytosol. dTDP-4-dehydrorhamnose reductase, reversible (EC 1.1.1.133), encoded by ERR1203951.contigs.RAST.CDS.1149 or ERR1203951.contigs.RAST.CDS.2842.
- H2O + UDP-3-O-(3-hydroxytetradecanoyl)-N-acetylglucosamine -> Acetate + UDP-3-O-(3-hydroxytetradecanoyl)-D-glucosamine in the cytosol. UDP-3-O-acetylglucosamine deacetylase (EC 3.5.1.108), no gene assigned.
- (R)-3-Hydroxytetradecanoyl-[acyl-carrier protein] + UDP-3-O-(3-hydroxytetradecanoyl)-D-glucosamine -> acyl carrier protein + H+ + UDP-2,3-bis(3-hydroxytetradecanoyl)glucosamine in the cytosol. UDP-3-O-(3-hydroxymyristoyl)glucosamine acyltransferase (EC 2.3.1.191), encoded by ERR1203951.contigs.RAST.CDS.2819.
- 2,3-Bis(3-hydroxytetradecanoyl)-beta-D-glucosaminyl 1-phosphate + UDP-2,3-bis(3-hydroxytetradecanoyl)glucosamine -> H+ + Lipid A Disaccharide + UDP in the cytosol. Lipid A disaccaride synthase (EC 2.4.1.182), encoded by ERR1203951.contigs.RAST.CDS.4858.
- ATP + Lipid A Disaccharide -> ADP + H+ + 2,3,23-Tetrakis(beta-hydroxymyristoyl)-D-glucosaminyl-1,6-beta-D-glucosamine 1,4-bisphosphate in the cytosol. Tetraacyldisaccharide 4kinase (EC 2.7.1.130), encoded by ERR1203951.contigs.RAST.CDS.1104.
- H2O + UDP-2,3-bis(3-hydroxytetradecanoyl)glucosamine -> 2 H+ + 2,3-Bis(3-hydroxytetradecanoyl)-beta-D-glucosaminyl 1-phosphate + UMP in the cytosol. UDP-sugar hydrolase (EC 3.6.1.45), encoded by ERR1203951.contigs.RAST.CDS.1092.